Pseudomonas putida KT2440 merged with RP_model_1_4 (brsynth/rptools): metacyc:pyruvate fermentation to hexanol (engineered)
Organism: Pseudomonas putida KT2440
7 reactions and 6 genes.

1. R2460D271, EC 4.2.1.150, 4.2.1.17, 4.2.1.55
   H2O + (2E)-butenoyl-CoA <-> (3S)-hydroxybutanoyl-CoA  (cytoplasm)
   Genes: FADB_PSEPK or Q88KS2_PSEPK

2. RDE884053, EC 1.1.1.35
   (3S)-hydroxybutanoyl-CoA + NAD(+) -> H(+) + NADH + acetoacetyl-CoA  (cytoplasm)
   Genes: FADB_PSEPK or Q88KS5_PSEPK

3. R43732CB3_1, EC 2.3.1.9
   CoA + acetoacetyl-CoA -> 2 acetyl-CoA  (cytoplasm)
   Genes: FADA_PSEPK or Q88KS4_PSEPK

4. R43732CB3_2, EC 2.3.1.9
   CoA + acetoacetyl-CoA <-> 2 acetyl-CoA  (cytoplasm)
   Genes: Q88L84_PSEPK

5. R975BEC99, EC 4.2.1.17, 4.2.1.74
   H2O + (2E)-hexenoyl-CoA <-> (3S)-hydroxyhexanoyl-CoA  (cytoplasm)
   Genes: FADB_PSEPK or Q88KS2_PSEPK

6. R1DCB29B0, EC 1.1.1.211, 1.1.1.35
   (3S)-hydroxyhexanoyl-CoA + NAD(+) -> H(+) + NADH + 3-oxohexanoyl-CoA  (cytoplasm)
   Genes: FADB_PSEPK or Q88KS5_PSEPK

7. R43D1C646, EC 2.3.1.16, 2.3.1.9
   CoA + 3-oxohexanoyl-CoA -> acetyl-CoA + butanoyl-CoA  (cytoplasm)
   Genes: FADA_PSEPK or Q88KS4_PSEPK